One subsystem of KBase model GCF_000021685.1, a genome-scale metabolic model of Thermomicrobium roseum DSM 5159: 6 reactions and 4 genes.
The model file names no subsystems; reactions are grouped by the subsystem or pathway that their identifiers have in BiGG, VMH, KEGG or MetaCyc, so a group may be only a fragment of its pathway.

1. 5-methyltetrahydrofolate:NADP+ oxidoreductase, EC 1.5.1.20
   NADP + 5-Methyltetrahydrofolate <-> NADPH + H+ + 5-10-Methylenetetrahydrofolate  (cytosol)
   Genes: TRD_RS04840 and TRD_RS04125

2. 5,10-methylenetetrahydrofolate:NADP+ oxidoreductase, EC 1.5.1.5
   NADP + 5-10-Methylenetetrahydrofolate <-> NADPH + 5-10-Methenyltetrahydrofolate  (cytosol)
   Genes: TRD_RS03355

3. 5,10-Methenyltetrahydrofolate 5-hydrolase(decyclizing), EC 3.5.4.9
   H2O + 5-10-Methenyltetrahydrofolate <-> H+ + 10-Formyltetrahydrofolate  (cytosol)
   Genes: TRD_RS04130 or TRD_RS03355

4. Formate:tetrahydrofolate ligase (ADP-forming), EC 6.3.4.3
   ATP + Formate + Tetrahydrofolate <-> ADP + Phosphate + 10-Formyltetrahydrofolate  (cytosol)
   Genes: TRD_RS04130

5. 5-methyltetrahydrofolate:NAD+ oxidoreductase, EC 1.5.1.20
   NAD + 5-Methyltetrahydrofolate <-> NADH + H+ + 5-10-Methylenetetrahydrofolate  (cytosol)
   Genes: TRD_RS04840 and TRD_RS04125

6. 5,6,7,8-Tetrahydrofolate:NADP+ oxidoreductase, EC 1.5.1.3
   NADPH + H+ + Dihydrofolate -> NADP + Tetrahydrofolate  (cytosol)

Subsystem: One carbon pool by folate